Vitamin B6 metabolism in Fusobacterium nucleatum subsp. nucleatum ATCC 25586
Subsystem of KBase model GCF_000007325.1, a genome-scale metabolic model of Fusobacterium nucleatum subsp. nucleatum ATCC 25586. It holds 3 reactions and 3 genes.
The model file names no subsystems; reactions are grouped by the subsystem or pathway that their identifiers have in BiGG, VMH, KEGG or MetaCyc, so a group may be only a fragment of its pathway.

- H2O + NAD + D-Erythrose4-phosphate → NADH + 2 H+ + 4-Phosphoerythronate in the cytosol. D-erythrose 4-phosphate:NAD+ oxidoreductase (EC 1.2.1.72), encoded by FN0652.
- NAD + 4-(Phosphonooxy)-threonine ⇌ NADH + H+ + 2-Amino-3-oxo-4-phosphonooxybutyrate in the cytosol. NAD-dependent threonine 4-phosphate dehydrogenase (EC 1.1.1.262), encoded by FN0226.
- L-Glutamine + Glyceraldehyde3-phosphate + D-Ribulose5-phosphate → 3 H2O + Phosphate + Pyridoxal phosphate + L-Glutamate + H+ in the cytosol. Pyridoxal 5-phosphate synthase, encoded by FN1463.

Genes: FN0652, FN0226, FN1463